# Bacterial chemotaxis - Vreelandella neptunia MSP3
KEGG pathway half02030
Organism: Vreelandella neptunia MSP3 (Prokaryotes > Bacteria > other Gammaproteobacteria > Vreelandella)
Genes are placed on KEGG's reference pathway by orthology. The organism may not use every step.
Only part of this genome's gene assignments is listed here.
Class: Cellular Processes > Cell motility

## Interactions and regulation (reference wiring, genes placed by orthology)
  Key: -> activation, -| inhibition, => induced expression, =| repressed expression, --- binding, -+- dissociation, ..> indirect effect, -/- lost interaction, ... state change.
  QEN58_00435 [cheR]/QEN58_16960 [cheR] -> QEN58_01345 [mcp] group (QEN58_01345 [mcp], QEN58_06175 [mcp], QEN58_18455 [mcp], QEN58_00445 [tsr], QEN58_11960 [tsr], QEN58_13325 [tsr]); QEN58_06275 [aer] (methylation, inhibition)
  QEN58_06275 [aer] -> cheW
  QEN58_01345 [mcp] group -> cheW
  cheB -> QEN58_01345 [mcp] group; QEN58_06275 [aer] (demethylation, inhibition)
  cheZ -| cheY (dephosphorylation)
  cheY ..> the complex of fliN + fliM + fliG
  fliN -| cheY (dephosphorylation)
  Serine -> QEN58_00445 [tsr]/QEN58_11960 [tsr]/QEN58_13325 [tsr]
  QEN58_00445 [tsr]/QEN58_11960 [tsr]/QEN58_13325 [tsr] -> cheW

## Genes
  QEN58_00435: CheR family methyltransferase [K00575; EC 2.1.1.80]
  QEN58_16960: protein-glutamate O-methyltransferase CheR [K00575; EC 2.1.1.80]
  fliG (QEN58_00350): flagellar motor switch protein FliG [K02410]
  fliM (QEN58_00320): flagellar motor switch protein FliM [K02416]
  fliN (QEN58_00315): flagellar motor switch protein FliN [K02417]
  QEN58_01345: nitrate- and nitrite sensing domain-containing protein [K03406]
  QEN58_06175: methyl-accepting chemotaxis protein [K03406]
  QEN58_18455: methyl-accepting chemotaxis protein [K03406]
  cheW (QEN58_00420): chemotaxis protein CheW [K03408]
  cheB (QEN58_16955): chemotaxis-specific protein-glutamate methyltransferase CheB [K03412; EC 3.1.1.61, 3.5.1.44]
  cheY (QEN58_00450): two-component system, chemotaxis family, chemotaxis protein CheY [K03413]
  cheZ (QEN58_00455): chemotaxis protein CheZ [K03414]
  cheZ (QEN58_18375): chemotaxis protein CheZ [K03414]
  QEN58_06275: methyl-accepting chemotaxis protein [K03776]
  QEN58_00445: methyl-accepting chemotaxis protein [K05874]
  QEN58_11960: methyl-accepting chemotaxis protein [K05874]
  QEN58_13325: methyl-accepting chemotaxis protein [K05874]
